Pathway: 2-Oxocarboxylic acid metabolism - Shewanella zhangzhouensis
KEGG pathway szh01210
Organism: Shewanella zhangzhouensis (Prokaryotes > Bacteria > other Gammaproteobacteria > Shewanella)
Genes are placed on KEGG's reference pathway by orthology. The organism may not use every step.
Class: Pathway map

## Citrate cycle, first carbon oxidation, oxaloacetate => 2-oxoglutarate (module M00010, complete in this genome)
1) Oxaloacetate + Acetyl-CoA => Citrate. Citrate + CoA <=> Acetyl-CoA + H2O + Oxaloacetate (R00351, EC 2.3.3.1, 2.3.3.5). Catalysed by citrate synthase: K0H63_07625; 2-methylcitrate synthase: prpC (K0H63_18065).
2) Citrate => Isocitrate. Citrate <=> cis-Aconitate + H2O (R01325, EC 4.2.1.3). Catalysed by aconitate hydratase 2 / 2-methylisocitrate dehydratase: acnB (K0H63_02045). Then: Isocitrate <=> cis-Aconitate + H2O (R01900, EC 4.2.1.3). Catalysed by aconitate hydratase 2 / 2-methylisocitrate dehydratase: acnB. Alternatively: Citrate <=> Isocitrate (R01324, EC 4.2.1.3). Catalysed by aconitate hydratase 2 / 2-methylisocitrate dehydratase: acnB.
3) Isocitrate => 2-Oxoglutarate. Isocitrate + NADP+ <=> Oxalosuccinate + NADPH + H+ (R01899, EC 1.1.1.42). Catalysed by isocitrate dehydrogenase: K0H63_11525. Then: Oxalosuccinate <=> 2-Oxoglutarate + CO2 (R00268, EC 1.1.1.42). Catalysed by isocitrate dehydrogenase: K0H63_11525. Alternatively: Isocitrate + NADP+ <=> 2-Oxoglutarate + CO2 + NADPH + H+ (R00267, EC 1.1.1.42). Catalysed by isocitrate dehydrogenase: K0H63_11525. Alternatively: Isocitrate + NAD+ <=> 2-Oxoglutarate + CO2 + NADH + H+ (R00709, EC 1.1.1.41). Catalysed by isocitrate dehydrogenase (NAD+): K0H63_13495.

## Ornithine biosynthesis, glutamate => ornithine (module M00028, complete in this genome)
1) L-Glutamate => N-Acetyl-L-glutamate. Acetyl-CoA + L-Glutamate <=> CoA + N-Acetyl-L-glutamate (R00259, EC 2.3.1.1). Catalysed by amino-acid N-acetyltransferase: argA (K0H63_01730).
2) N-Acetyl-L-glutamate => N-Acetyl-L-glutamate 5-phosphate. ATP + N-Acetyl-L-glutamate <=> ADP + N-Acetyl-L-glutamate 5-phosphate (R02649, EC 2.7.2.8). Catalysed by acetylglutamate kinase: argB (K0H63_01360).
3) N-Acetyl-L-glutamate 5-phosphate => N-Acetyl-L-glutamate 5-semialdehyde. N-Acetyl-L-glutamate 5-semialdehyde + Orthophosphate + NADP+ <=> N-Acetyl-L-glutamate 5-phosphate + NADPH + H+ (R03443, EC 1.2.1.38). Catalysed by N-acetyl-gamma-glutamyl-phosphate reductase: argC (K0H63_01355).
4) N-Acetyl-L-glutamate 5-semialdehyde => N-Acetylornithine. N-Acetylornithine + 2-Oxoglutarate <=> N-Acetyl-L-glutamate 5-semialdehyde + L-Glutamate (R02283, EC 2.6.1.11). Catalysed by acetylornithine/N-succinyldiaminopimelate aminotransferase: K0H63_08740, K0H63_16505.
5) N-Acetylornithine => L-Ornithine. N-Acetylornithine + H2O <=> Acetate + L-Ornithine (R00669, EC 3.5.1.16). Catalysed by acetylornithine deacetylase: argE (K0H63_01350).

## Leucine biosynthesis, 2-oxoisovalerate => 2-oxoisocaproate (module M00432, complete in this genome)
1) 3-Methyl-2-oxobutanoic acid + Acetyl-CoA => alpha-Isopropylmalate. alpha-Isopropylmalate + CoA <=> Acetyl-CoA + 3-Methyl-2-oxobutanoic acid + H2O (R01213, EC 2.3.3.13). Catalysed by 2-isopropylmalate synthase: leuA (K0H63_01760).
2) alpha-Isopropylmalate => (2R,3S)-3-Isopropylmalate. alpha-Isopropylmalate <=> 2-Isopropylmaleate + H2O (R03968, EC 4.2.1.33). Catalysed by 3-isopropylmalate/(R)-2-methylmalate dehydratase large subunit: leuC (K0H63_01770); 3-isopropylmalate/(R)-2-methylmalate dehydratase small subunit: leuD (K0H63_01775). Then: (2R,3S)-3-Isopropylmalate <=> 2-Isopropylmaleate + H2O (R04001, EC 4.2.1.33). Catalysed by 3-isopropylmalate/(R)-2-methylmalate dehydratase large subunit: leuC; 3-isopropylmalate/(R)-2-methylmalate dehydratase small subunit: leuD.
3) (2R,3S)-3-Isopropylmalate => 4-Methyl-2-oxopentanoate. (2R,3S)-3-Isopropylmalate + NAD+ <=> (2S)-2-Isopropyl-3-oxosuccinate + NADH + H+ (R04426, EC 1.1.1.85). Catalysed by 3-isopropylmalate dehydrogenase: leuB (K0H63_01765). Then: 4-Methyl-2-oxopentanoate + CO2 <=> (2S)-2-Isopropyl-3-oxosuccinate (R01652). Non-enzymatic.

## Valine/isoleucine biosynthesis, pyruvate => valine / 2-oxobutanoate => isoleucine (module M00019, partly present)
1) Pyruvate => (S)-2-Acetolactate. (S)-2-Acetolactate + CO2 <=> 2 Pyruvate (R00226, EC 2.2.1.6). Catalysed by acetolactate synthase I/II/III large subunit: K0H63_11320, ilvG (K0H63_17955); acetolactate synthase I/III small subunit: ilvN (K0H63_11325); acetolactate synthase II small subunit: ilvM (K0H63_17950).
2) (S)-2-Acetolactate => 3-Hydroxy-3-methyl-2-oxobutanoic acid. Reaction R05071. No gene is listed for this step.
3) 3-Hydroxy-3-methyl-2-oxobutanoic acid => (R)-2,3-Dihydroxy-3-methylbutanoate. Reaction R04440. No gene is listed for this step.
4) (R)-2,3-Dihydroxy-3-methylbutanoate => 3-Methyl-2-oxobutanoic acid. (R)-2,3-Dihydroxy-3-methylbutanoate <=> 3-Methyl-2-oxobutanoic acid + H2O (R04441, EC 4.2.1.9). Catalysed by dihydroxy-acid dehydratase: ilvD (K0H63_17945).
5) 3-Methyl-2-oxobutanoic acid <=> L-Valine. L-Valine + 2-Oxoglutarate <=> 3-Methyl-2-oxobutanoic acid + L-Glutamate (R01214, EC 2.6.1.42). Catalysed by branched-chain amino acid aminotransferase: K0H63_18095.
6) New starting compound: 2-Oxobutanoate => (S)-2-Aceto-2-hydroxybutanoate. Pyruvate + 2-Oxobutanoate <=> (S)-2-Aceto-2-hydroxybutanoate + CO2 (R08648, EC 2.2.1.6). Catalysed by acetolactate synthase I/II/III large subunit: K0H63_11320, ilvG; acetolactate synthase I/III small subunit: ilvN; acetolactate synthase II small subunit: ilvM.
7) (S)-2-Aceto-2-hydroxybutanoate => (R)-3-Hydroxy-3-methyl-2-oxopentanoate. Reaction R05069. No gene is listed for this step.
8) (R)-3-Hydroxy-3-methyl-2-oxopentanoate => (R)-2,3-Dihydroxy-3-methylpentanoate. Reaction R05068. No gene is listed for this step.
9) (R)-2,3-Dihydroxy-3-methylpentanoate => (S)-3-Methyl-2-oxopentanoic acid. (R)-2,3-Dihydroxy-3-methylpentanoate <=> (S)-3-Methyl-2-oxopentanoic acid + H2O (R05070, EC 4.2.1.9). Catalysed by dihydroxy-acid dehydratase: ilvD.
10) (S)-3-Methyl-2-oxopentanoic acid <=> L-Isoleucine. L-Isoleucine + 2-Oxoglutarate <=> (S)-3-Methyl-2-oxopentanoic acid + L-Glutamate (R02199, EC 2.6.1.42). Catalysed by branched-chain amino acid aminotransferase: K0H63_18095.

## Isoleucine biosynthesis, pyruvate => 2-oxobutanoate (module M00535, partly present)
1) Pyruvate => (R)-2-Methylmalate. Reaction R07399. No gene is listed for this step.
2) (R)-2-Methylmalate => 2-Methylmaleate. (R)-2-Methylmalate <=> 2-Methylmaleate + H2O (R03896, EC 4.2.1.35). Catalysed by 3-isopropylmalate/(R)-2-methylmalate dehydratase large subunit: leuC; 3-isopropylmalate/(R)-2-methylmalate dehydratase small subunit: leuD.
3) 2-Methylmaleate => D-erythro-3-Methylmalate. 2-Methylmaleate + H2O <=> D-erythro-3-Methylmalate (R03898, EC 4.2.1.35). Catalysed by 3-isopropylmalate/(R)-2-methylmalate dehydratase large subunit: leuC; 3-isopropylmalate/(R)-2-methylmalate dehydratase small subunit: leuD.
4) D-erythro-3-Methylmalate => 2-Oxobutanoate. 2-Oxobutanoate + CO2 + NADH + H+ <=> D-erythro-3-Methylmalate + NAD+ (R00994, EC 1.1.1.85). Catalysed by 3-isopropylmalate dehydrogenase: leuB.

## Further reactions
- L-Aspartate => 4-Phospho-L-aspartate. ATP + L-Aspartate <=> ADP + 4-Phospho-L-aspartate (R00480, EC 2.7.2.4). Catalysed by aspartate kinase: lysC (K0H63_03400), K0H63_05665.
- 4-Phospho-L-aspartate => L-Aspartate 4-semialdehyde. L-Aspartate 4-semialdehyde + Orthophosphate + NADP+ <=> 4-Phospho-L-aspartate + NADPH + H+ (R02291, EC 1.2.1.11). Catalysed by aspartate-semialdehyde dehydrogenase: K0H63_12030.
- 2-Oxoglutarate <=> L-Glutamate. L-Alanine + 2-Oxoglutarate <=> Pyruvate + L-Glutamate (R00258, EC 2.6.1.2). Catalysed by alanine-synthesizing transaminase: K0H63_09140.
- Links 2-Oxoglutarate + L-Phenylalanine and L-Glutamate + Phenylpyruvate. L-Phenylalanine + 2-Oxoglutarate <=> Phenylpyruvate + L-Glutamate (R00694, EC 2.6.1.1). Catalysed by aspartate aminotransferase: K0H63_09310.
- Links 2-Oxoglutarate + L-Tyrosine and L-Glutamate + 3-(4-Hydroxyphenyl)pyruvate. L-Tyrosine + 2-Oxoglutarate <=> 3-(4-Hydroxyphenyl)pyruvate + L-Glutamate (R00734, EC 2.6.1.1). Catalysed by aspartate aminotransferase: K0H63_09310.
- 2-Oxoglutarate => Succinyl-CoA. 2-Oxoglutarate + CoA + NAD+ <=> Succinyl-CoA + CO2 + NADH + H+ (R08549, EC 1.2.1.105). Catalysed by 2-oxoglutarate dehydrogenase E1 component: sucA (K0H63_07650); dihydrolipoyl dehydrogenase: lpdA (K0H63_02020); 2-oxoglutarate dehydrogenase E2 component (dihydrolipoamide succinyltransferase): odhB (K0H63_07655).
- 2-Oxoadipate => Glutaryl-CoA. 2-Oxoadipate + CoA + NAD+ <=> Glutaryl-CoA + CO2 + NADH + H+ (R01933, EC 1.2.1.-). Catalysed by dihydrolipoyl dehydrogenase: lpdA; 2-oxoglutarate dehydrogenase E2 component (dihydrolipoamide succinyltransferase): odhB.
- Pyruvate => Acetyl-CoA. Pyruvate + CoA + NAD+ <=> Acetyl-CoA + CO2 + NADH + H+ (R00209, EC 1.2.1.104). Catalysed by pyruvate dehydrogenase E1 component: aceE (K0H63_02010); dihydrolipoyl dehydrogenase: lpdA; pyruvate dehydrogenase E2 component (dihydrolipoyllysine-residue acetyltransferase): aceF (K0H63_02015).
- 3-Methyl-2-oxobutanoic acid => 2-Methylpropanoyl-CoA. 3-Methyl-2-oxobutanoic acid + CoA + NAD+ <=> 2-Methylpropanoyl-CoA + CO2 + NADH + H+ (R01210, EC 1.2.1.25). Catalysed by 2-oxoisovalerate dehydrogenase E1 component subunit alpha: K0H63_09200; 2-oxoisovalerate dehydrogenase E1 component subunit beta: K0H63_09205; dihydrolipoyl dehydrogenase: lpdA; 2-oxoisovalerate dehydrogenase E2 component (dihydrolipoyl transacylase): K0H63_09210; 2-oxoisovalerate dehydrogenase E1 component: K0H63_15415.
- 2-Oxobutanoate <=> (S)-2-Aminobutanoate. (S)-2-Aminobutanoate + 2-Oxoglutarate <=> 2-Oxobutanoate + L-Glutamate (R10991, EC 2.6.1.42). Catalysed by branched-chain amino acid aminotransferase: K0H63_18095.
- (S)-3-Methyl-2-oxopentanoic acid => (S)-2-Methylbutanoyl-CoA. (S)-3-Methyl-2-oxopentanoic acid + CoA + NAD+ <=> (S)-2-Methylbutanoyl-CoA + CO2 + NADH + H+ (R03171, EC 1.2.1.25). Catalysed by 2-oxoisovalerate dehydrogenase E1 component subunit alpha: K0H63_09200; 2-oxoisovalerate dehydrogenase E1 component subunit beta: K0H63_09205; dihydrolipoyl dehydrogenase: lpdA; 2-oxoisovalerate dehydrogenase E2 component (dihydrolipoyl transacylase): K0H63_09210; 2-oxoisovalerate dehydrogenase E1 component: K0H63_15415.
- Oxaloacetate <=> L-Aspartate. L-Aspartate + 2-Oxoglutarate <=> Oxaloacetate + L-Glutamate (R00355, EC 2.6.1.1). Catalysed by aspartate aminotransferase: K0H63_09310.
- alpha-Isopropylmalate => (2R,3S)-3-Isopropylmalate. (2R,3S)-3-Isopropylmalate <=> alpha-Isopropylmalate (R10170, EC 4.2.1.33). Catalysed by 3-isopropylmalate/(R)-2-methylmalate dehydratase large subunit: leuC; 3-isopropylmalate/(R)-2-methylmalate dehydratase small subunit: leuD.
- (2R,3S)-3-Isopropylmalate => 4-Methyl-2-oxopentanoate. (2R,3S)-3-Isopropylmalate + NAD+ <=> 4-Methyl-2-oxopentanoate + CO2 + NADH + H+ (R10052, EC 1.1.1.85). Catalysed by 3-isopropylmalate dehydrogenase: leuB.
- 4-Methyl-2-oxopentanoate <=> L-Leucine. L-Leucine + 2-Oxoglutarate <=> 4-Methyl-2-oxopentanoate + L-Glutamate (R01090, EC 2.6.1.42). Catalysed by branched-chain amino acid aminotransferase: K0H63_18095.
- 4-Methyl-2-oxopentanoate => 3-Methylbutanoyl-CoA. 4-Methyl-2-oxopentanoate + CoA + NAD+ <=> 3-Methylbutanoyl-CoA + CO2 + NADH + H+ (R01651, EC 1.2.1.25). Catalysed by 2-oxoisovalerate dehydrogenase E1 component subunit alpha: K0H63_09200; 2-oxoisovalerate dehydrogenase E1 component subunit beta: K0H63_09205; dihydrolipoyl dehydrogenase: lpdA; 2-oxoisovalerate dehydrogenase E2 component (dihydrolipoyl transacylase): K0H63_09210; 2-oxoisovalerate dehydrogenase E1 component: K0H63_15415.
- L-Alanine <=> Pyruvate. L-Alanine + Glyoxylate <=> Pyruvate + Glycine (R00369, EC 2.6.1.44). Catalysed by alanine-glyoxylate transaminase / serine-glyoxylate transaminase / serine-pyruvate transaminase: K0H63_17935.
- 2-(2'-Methylthio)ethylmalic acid <=> 3-(2'-Methylthio)ethylmalic acid (R08620, EC 4.2.1.170). Catalysed by 3-isopropylmalate/(R)-2-methylmalate dehydratase large subunit: leuC.
- Links 2-Oxo-5-methylthiopentanoic acid and Homomethionine. 2-Oxo-5-methylthiopentanoic acid + L-Amino acid <=> Homomethionine + 2-Oxo acid (R08622, EC 2.6.1.-). Catalysed by branched-chain amino acid aminotransferase: K0H63_18095.
- 2-(3'-Methylthio)propylmalic acid <=> 3-(3'-Methylthio)propylmalic acid (R08624, EC 4.2.1.170). Catalysed by 3-isopropylmalate/(R)-2-methylmalate dehydratase large subunit: leuC.
- Links 2-Oxo-6-methylthiohexanoic acid and Dihomomethionine. 2-Oxo-6-methylthiohexanoic acid + L-Amino acid <=> Dihomomethionine + 2-Oxo acid (R08626, EC 2.6.1.-). Catalysed by branched-chain amino acid aminotransferase: K0H63_18095.
- 2-(4'-Methylthio)butylmalic acid <=> 3-(4'-Methylthio)butylmalic acid (R08628, EC 4.2.1.170). Catalysed by 3-isopropylmalate/(R)-2-methylmalate dehydratase large subunit: leuC.
- 2-(5'-Methylthio)pentylmalic acid <=> 3-(5'-Methylthio)pentylmalic acid (R08634, EC 4.2.1.170). Catalysed by 3-isopropylmalate/(R)-2-methylmalate dehydratase large subunit: leuC.
- 2-(6'-Methylthio)hexylmalic acid <=> 3-(6'-Methylthio)hexylmalic acid (R08641, EC 4.2.1.170). Catalysed by 3-isopropylmalate/(R)-2-methylmalate dehydratase large subunit: leuC.
- 2-(7'-Methylthio)heptylmalic acid <=> 3-(7'-Methylthio)heptylmalic acid (R08645, EC 4.2.1.170). Catalysed by 3-isopropylmalate/(R)-2-methylmalate dehydratase large subunit: leuC.

## Modules complete in this genome
- Ornithine biosynthesis, glutamate => ornithine (M00028)
- Citrate cycle, first carbon oxidation, oxaloacetate => 2-oxoglutarate (M00010)
- Citrate cycle, second carbon oxidation, 2-oxoglutarate => oxaloacetate (M00011)
- Leucine biosynthesis, 2-oxoisovalerate => 2-oxoisocaproate (M00432)
- Pyruvate oxidation, pyruvate => acetyl-CoA (M00307)
